Lactobacillus rhamnosus strain Lrh10 (Tjmoutinho/Lactobacillus): Phenylalanine, tyrosine and tryptophan biosynthesis
Organism: Lacticaseibacillus rhamnosus
6 reactions and 8 genes.
The model file names no subsystems; reactions are grouped by the subsystem or pathway that their identifiers have in BiGG, VMH, KEGG or MetaCyc, so a group may be only a fragment of its pathway.

1. L-arogenate:2-oxoglutarate aminotransferase (rxn01270_c), EC 2.6.1.57, 2.6.1.78
   Oxaloacetate + Pretyrosine ⇌ L-Aspartate + Prephenate  (cytosol)
   Genes: 47715_._170_._peg_._1189 or 47715_._170_._peg_._742 or 47715_._170_._peg_._743

2. N-(5-Phospho-D-ribosyl)anthranilate:pyrophosphate phosphoribosyl-transferase (rxn00791_c), EC 2.4.2.18
   Anthranilate + PRPP → PPi + H+ + N-5-phosphoribosyl-anthranilate  (cytosol)
   Genes: 47715_._170_._peg_._1816

3. N-(5-Phospho-beta-D-ribosyl)anthranilate ketol-isomerase (rxn02508_c), EC 5.3.1.24
   N-5-phosphoribosyl-anthranilate ⇌ 1-(2-carboxyphenylamino)-1-deoxyribulose 5-phosphate  (cytosol)
   Genes: 47715_._170_._peg_._1814

4. 1-(2-Carboxyphenylamino)-1-deoxy-D-ribulose-5-phosphate carboxy-lyase(cyclizing) (rxn02507_c), EC 4.1.1.48
   H+ + 1-(2-carboxyphenylamino)-1-deoxyribulose 5-phosphate → H2O + CO2 + Indoleglycerol phosphate  (cytosol)
   Genes: 47715_._170_._peg_._1815

5. (1S,2R)-1-C-(indol-3-yl)glycerol 3-phosphate D-glyceraldehyde-3-phosphate-lyase (rxn01682_c), EC 4.1.2.8, 4.2.1.20
   Indoleglycerol phosphate ⇌ Glyceraldehyde3-phosphate + indol  (cytosol)
   Genes: 47715_._170_._peg_._1812 and 47715_._170_._peg_._1813

6. L-serine hydro-lyase (adding indole; L-tryptophan-forming) (rxn00474_c), EC 4.2.1.122, 4.2.1.20
   L-Serine + indol → H2O + L-Tryptophan  (cytosol)
   Genes: 47715_._170_._peg_._1812 and 47715_._170_._peg_._1813